Reactions with no subsystem in Dickeya dadantii (strain 3937) (part 3 of 6)
Subsystem of Path2Models BMID000000141908, a genome-scale metabolic model of Dickeya dadantii (strain 3937). It holds 877 reactions and 775 genes.

299. NADPH:quinone oxidoreductase, EC 1.6.5.10, 1.6.5.2
   H(+) + a quinone + NADPH <=> a quinol + NADP(+)  (intracellular)
   Genes: MetaCyc_GHFQ_2353_MONOMER or MetaCyc_GHFQ_3077_MONOMER

300. MNXR37177_i, EC 1.1.5.4
   a quinone + (S)-malate <=> a quinol + oxaloacetate  (intracellular)
   Genes: MetaCyc_GHFQ_1624_MONOMER or MetaCyc_GHFQ_3197_MONOMER

301. citrate oxaloacetate-lyase (forming acetate from the pro-S carboxymethyl group of citrate), EC 4.1.3.6
   citrate <=> acetate + oxaloacetate  (intracellular)
   Genes: Dda3937_00476 or Dda3937_04526 or Dda3937_04527 or Dda3937_04528 or Dda3937_04562 or Dda3937_01540 or MetaCyc_GHFQ_1691_MONOMER or MetaCyc_GHFQ_2125_MONOMER

302. O3-acetyl-L-serine:thiosulfate 2-amino-2-carboxyethyltransferase (reducing, L-cysteine-forming), EC 2.5.1.47, 2.5.1.49, 4.2.99.8
   H(+) + thioredoxin + trioxidosulfanidosulfate(1-) + O-acetyl-L-serine zwitterion <=> thioredoxin disulfide + acetate + L-cysteine zwitterion + HSO(3)(-)  (intracellular)
   Genes: Dda3937_00138 or Dda3937_01414 or Dda3937_01428 or Dda3937_02621 or Dda3937_03313

303. MNXR23977_i, EC 2.3.1.187
   malonate(2-) + a malonate decarboxylase (acetyl form) <=> acetate + a malonate decarboxylase (malonyl form)  (intracellular)

304. MNXR63809_i, EC 2.3.1.-
   holo-[acyl-carrier protein] + malonyl-CoA <=> CoA + a malonate decarboxylase (malonyl form)  (intracellular)

305. MNXR23978_i, EC 4.1.1.87
   H(+) + a malonate decarboxylase (malonyl form) <=> CO(2) + a malonate decarboxylase (acetyl form)  (intracellular)
   Genes: MetaCyc_GHFQ_1750_MONOMER or MetaCyc_GHFQ_1751_MONOMER

306. MNXR24112_i, EC 1.2.4.1
   H(+) + pyruvate + a [pyruvate dehydrogenase E2 protein] N6-lipoyl-L-lysine <=> CO(2) + a [pyruvate dehydrogenase E2 protein] N6-S-acetyldihydrolipoyl-L-lysine  (intracellular)
   Genes: MetaCyc_GHFQ_3914_MONOMER

307. MNXR62612_i
   Thiamine diphosphate + a [pyruvate dehydrogenase E2 protein] N6-S-acetyldihydrolipoyl-L-lysine <=> a [pyruvate dehydrogenase E2 protein] N6-lipoyl-L-lysine + 2-Hydroxyethyl-ThPP  (intracellular)
   Genes: MetaCyc_GHFQ_3914_MONOMER

308. 2-Acetolactate pyruvate-lyase (carboxylating), EC 2.2.1.6
   pyruvate + 2-Hydroxyethyl-ThPP <=> H(+) + 2-acetyllactate + Thiamine diphosphate  (intracellular)
   Genes: Dda3937_00248 or Dda3937_00249 or Dda3937_01361 or Dda3937_01362 or Dda3937_02310 or Dda3937_02451 or Dda3937_02452

309. MNXR63289_i
   H(+) + 2-acetyllactate + an oxidized electron acceptor <=> CO(2) + butane-2,3-dione + AH2  (intracellular)

310. MNXR62003_i, EC 1.1.99.13
   AH2 + 3'-ketolactose <=> an oxidized electron acceptor + alpha-lactose  (intracellular)
   Genes: MetaCyc_GHFQ_709_MONOMER

311. MNXR62000_i
   pyruvate + AH2 <=> (S)-lactate + an oxidized electron acceptor  (intracellular)
   Genes: MetaCyc_GHFQ_1552_MONOMER or MetaCyc_GHFQ_2662_MONOMER

312. MNXR57578_i, EC 4.1.99.19
   2 H(+) + 2-iminoacetate + 5'-deoxyadenosine + L-methionine zwitterion + 4-methylphenol + an oxidized electron acceptor <=> S-adenosyl-L-methionine + AH2 + L-tyrosine zwitterion  (intracellular)
   Genes: MetaCyc_GHFQ_241_MONOMER

313. hydrogen:(acceptor) oxidoreductase, EC 1.12.1.2, 1.12.2.1, 1.12.99.6
   AH2 <=> an oxidized electron acceptor + H2  (intracellular)
   Genes: MetaCyc_GHFQ_1608_MONOMER or MetaCyc_GHFQ_1609_MONOMER or MetaCyc_GHFQ_1610_MONOMER or MetaCyc_GHFQ_1611_MONOMER or MetaCyc_GHFQ_1612_MONOMER

314. NADH:acceptor oxidoreductase, EC 1.6.99.3, 1.6.99.5
   H(+) + NADH(2-) + an oxidized electron acceptor <=> AH2 + NAD(+)  (intracellular)
   Genes: MetaCyc_GHFQ_2832_MONOMER or MetaCyc_GHFQ_3258_MONOMER

315. R04049, EC 1.1.1.125
   H(+) + NADH(2-) + 3-dehydro-2-deoxy-D-gluconate <=> 2-deoxy-D-gluconate + NAD(+)  (intracellular)
   Genes: MetaCyc_GHFQ_2466_MONOMER

316. MNXR22917_i, EC 1.8.1.4
   H(+) + NADH(2-) + a [2-oxoglutarate dehydrogenase E2 protein] N6-lipoyl-L-lysine <=> a [2-oxoglutarate dehydrogenase E2 protein] N6-dihydrolipoyl-L-lysine + NAD(+)  (intracellular)

317. MNXR63852_i, EC 2.3.1.61
   H(+) + a [2-oxoglutarate dehydrogenase E2 protein] N6-dihydrolipoyl-L-lysine + succinyl-CoA <=> CoA + a [2-oxoglutarate dehydrogenase E2 protein] N6-S-succinyldihydrolipoyl-L-lysine  (intracellular)
   Genes: MetaCyc_GHFQ_1389_MONOMER or MetaCyc_GHFQ_2018_MONOMER

318. MNXR19607_i, EC 1.2.4.2
   2 H(+) + a [2-oxoglutarate dehydrogenase E2 protein] N6-lipoyl-L-lysine + 2-oxoglutarate <=> a [2-oxoglutarate dehydrogenase E2 protein] N6-S-succinyldihydrolipoyl-L-lysine + CO(2)  (intracellular)
   Genes: MetaCyc_GHFQ_999_MONOMER or MetaCyc_GHFQ_3893_MONOMER or MetaCyc_GHFQ_1388_MONOMER

319. MNXR64033_i, EC 2.3.1.41
   a cis-delta7-C26:1-[acp] + a malonyl-[acp] <=> a cis-delta9-3-oxo-C28:1-[acp] + CO(2) + holo-[acyl-carrier protein]  (intracellular)

320. MNXR37887_i, EC 3.1.2.14
   H2O + a palmitoyl-[acp] <=> H(+) + palmitate + holo-[acyl-carrier protein]  (intracellular)

321. MNXR38007_i, EC 2.3.1.51
   1-palmitoyl-sn-glycerol 3-phosphate + a palmitoyl-[acp] <=> dipalmitoyl phosphatidate + holo-[acyl-carrier protein]  (intracellular)
   Genes: MetaCyc_GHFQ_373_MONOMER

322. MNXR37202_i, EC 2.3.1.-
   (KDO)2-(palmitoleoyl-myristoyl)-lipid A + holo-[acyl-carrier protein] <=> a myristoyl-[acp] + (KDO)2-(palmitoleoyl)-lipid IVA  (intracellular)

323. MNXR37201_i, EC 2.3.1.-
   holo-[acyl-carrier protein] + Kdo2-lipid A(6-) <=> (KDO)2-(lauroyl)-lipid IVA + a myristoyl-[acp]  (intracellular)

324. MNXR23953_i, EC 1.3.1.9
   H(+) + NADH(2-) + a trans tetradec-2-enoyl-[acp] <=> a myristoyl-[acp] + NAD(+)  (intracellular)
   Genes: MetaCyc_GHFQ_2705_MONOMER

325. MNXR22908_i, EC 1.1.1.1
   H(+) + NADH(2-) + 2-methylbutanal <=> 2-methylbutan-1-ol + NAD(+)  (intracellular)
   Genes: MetaCyc_GHFQ_275_MONOMER or MetaCyc_GHFQ_295_MONOMER or MetaCyc_GHFQ_778_MONOMER or MetaCyc_GHFQ_2025_MONOMER or MetaCyc_GHFQ_2256_MONOMER or MetaCyc_GHFQ_2585_MONOMER or MetaCyc_GHFQ_3897_MONOMER

326. MNXR4977_i, EC 1.1.1.58
   H(+) + NADH(2-) + D-tagaturonate <=> D-altronate + NAD(+)  (intracellular)
   Genes: MetaCyc_GHFQ_602_MONOMER

327. MNXR21032_i, EC 1.1.1.1
   H(+) + NADH(2-) + (5-hydroxyindol-3-yl)acetaldehyde <=> NAD(+) + 5-hydroxytryptophol  (intracellular)
   Genes: MetaCyc_GHFQ_275_MONOMER or MetaCyc_GHFQ_295_MONOMER or MetaCyc_GHFQ_778_MONOMER or MetaCyc_GHFQ_2025_MONOMER or MetaCyc_GHFQ_2256_MONOMER or MetaCyc_GHFQ_2585_MONOMER or MetaCyc_GHFQ_3897_MONOMER

328. MNXR22890_i, EC 1.1.1.1
   H(+) + NADH(2-) + isobutyraldehyde <=> isobutanol + NAD(+)  (intracellular)
   Genes: MetaCyc_GHFQ_275_MONOMER or MetaCyc_GHFQ_295_MONOMER or MetaCyc_GHFQ_778_MONOMER or MetaCyc_GHFQ_2025_MONOMER or MetaCyc_GHFQ_2256_MONOMER or MetaCyc_GHFQ_2585_MONOMER or MetaCyc_GHFQ_3897_MONOMER

329. MNXR22689_i, EC 1.1.1.1
   H(+) + NADH(2-) + 3-indoleglycolaldehyde <=> NAD(+) + indole-3-glycol  (intracellular)
   Genes: MetaCyc_GHFQ_275_MONOMER or MetaCyc_GHFQ_295_MONOMER or MetaCyc_GHFQ_778_MONOMER or MetaCyc_GHFQ_2025_MONOMER or MetaCyc_GHFQ_2256_MONOMER or MetaCyc_GHFQ_2585_MONOMER or MetaCyc_GHFQ_3897_MONOMER

330. 3-Methylbutanol:NAD(P) oxidoreductase, EC 1.1.1.1, 1.1.1.265
   H(+) + NADH(2-) + 3-methylbutanal <=> isoamylol + NAD(+)  (intracellular)
   Genes: MetaCyc_GHFQ_275_MONOMER or MetaCyc_GHFQ_295_MONOMER or MetaCyc_GHFQ_778_MONOMER or MetaCyc_GHFQ_2025_MONOMER or MetaCyc_GHFQ_2256_MONOMER or MetaCyc_GHFQ_2585_MONOMER or MetaCyc_GHFQ_3897_MONOMER

331. MNXR6913_i, EC 1.1.1.56
   H(+) + NADH(2-) + D-ribulose <=> D-ribitol + NAD(+)  (intracellular)
   Genes: MetaCyc_GHFQ_1950_MONOMER

332. RXN66-478
   phytol + NAD(+) <=> phytenal: C20H38O + NADH(2-) + H(+)  (intracellular)

333. Secondary_alcohol:NAD+ oxidoreductase, EC 1.1.1.1, 1.1.1.-
   H(+) + NADH(2-) + ketone <=> a secondary alcohol + NAD(+)  (intracellular)
   Genes: MetaCyc_GHFQ_624_MONOMER or MetaCyc_GHFQ_4030_MONOMER or MetaCyc_GHFQ_275_MONOMER or MetaCyc_GHFQ_295_MONOMER or MetaCyc_GHFQ_778_MONOMER or MetaCyc_GHFQ_2025_MONOMER or MetaCyc_GHFQ_2256_MONOMER or MetaCyc_GHFQ_2585_MONOMER or MetaCyc_GHFQ_3897_MONOMER

334. MNXR62045_i, EC 1.6.5.3
   5 H(+) + NADH(2-) + L-glutamine residue <=> 4 H(+) + an ubiquinol + NAD(+)  (intracellular)
   Genes: MetaCyc_GHFQ_3123_MONOMER or MetaCyc_GHFQ_3124_MONOMER or MetaCyc_GHFQ_3125_MONOMER or MetaCyc_GHFQ_3126_MONOMER or MetaCyc_GHFQ_3127_MONOMER or MetaCyc_GHFQ_3128_MONOMER or MetaCyc_GHFQ_3129_MONOMER or MetaCyc_GHFQ_3130_MONOMER or MetaCyc_GHFQ_3131_MONOMER or MetaCyc_GHFQ_3132_MONOMER or MetaCyc_GHFQ_3133_MONOMER or MetaCyc_GHFQ_3134_MONOMER or MetaCyc_GHFQ_3135_MONOMER

335. MNXR63940_i, EC 1.7.99.4
   nitrite + H2O + L-glutamine residue <=> an ubiquinol + nitrate  (intracellular)
   Genes: MetaCyc_GHFQ_2587_MONOMER or MetaCyc_GHFQ_2588_MONOMER or MetaCyc_GHFQ_2589_MONOMER or MetaCyc_GHFQ_2590_MONOMER or MetaCyc_GHFQ_3079_MONOMER

336. MNXR64189_i, EC 1.3.5.1
   succinate(2-) + L-glutamine residue <=> an ubiquinol + fumarate(2-)  (intracellular)
   Genes: MetaCyc_GHFQ_1387_MONOMER

337. MNXR61961_i, EC 1.1.5.2
   beta-D-glucose + L-glutamine residue <=> an ubiquinol + D-glucono-1,5-lactone  (intracellular)
   Genes: MetaCyc_GHFQ_2041_MONOMER

338. MNXR63948_i, EC 1.3.5.2, 1.3.99.11
   (S)-dihydroorotate + L-glutamine residue <=> an ubiquinol + orotate  (intracellular)
   Genes: MetaCyc_GHFQ_2790_MONOMER

339. MNXR63900_i, EC 1.1.5.3
   L-glutamine residue + sn-glycerol 3-phosphate(2-) <=> an ubiquinol + glycerone phosphate  (intracellular)

340. MNXR21696_i, EC 2.1.1.64
   H(+) + an ubiquinol + S-adenosyl-L-homocysteine <=> S-adenosyl-L-methionine + a demethylated ubiquinol  (intracellular)
   Genes: MetaCyc_GHFQ_1265_MONOMER

341. MNXR64212_i, EC 2.1.1.35
   H(+) + S-adenosyl-L-homocysteine + a tRNA containing 5-methyluridine54 <=> S-adenosyl-L-methionine + a tRNA uridine54  (intracellular)
   Genes: MetaCyc_GHFQ_206_MONOMER

342. MNXR21608_i, EC 2.1.1.182
   N6-dimethyladenine1518/N6-dimethyladenine1519in 16S rRNA + 4 S-adenosyl-L-homocysteine <=> adenine1518/adenine1519 in 16S rRNA + 4 S-adenosyl-L-methionine  (intracellular)
   Genes: MetaCyc_GHFQ_3986_MONOMER

343. MNXR62420_i, EC 2.1.1.199
   H(+) + N4-methylcytidine1402 in 16S rRNA + S-adenosyl-L-homocysteine <=> S-adenosyl-L-methionine + cytidine1402 in 16S rRNA  (intracellular)
   Genes: MetaCyc_GHFQ_3945_MONOMER

344. MNXR56999_i, EC 2.1.1.34
   H(+) + a 2'-O-methylguanosine18 in tRNA + S-adenosyl-L-homocysteine <=> S-adenosyl-L-methionine + a guanosine18 in tRNA  (intracellular)
   Genes: MetaCyc_GHFQ_36_MONOMER

345. MNXR6043_i, EC 2.1.1.107
   S-adenosyl-L-homocysteine + precorrin-2(7-) <=> S-adenosyl-L-methionine + precorrin-1(8-)  (intracellular)
   Genes: MetaCyc_GHFQ_3078_MONOMER or MetaCyc_GHFQ_4339_MONOMER

346. S-adenosyl-L-methionine:uroporphyrinogen-III C-methyltransferase, EC 2.1.1.107
   H(+) + S-adenosyl-L-homocysteine + precorrin-1(8-) <=> S-adenosyl-L-methionine + uroporphyrinogen III(8-)  (intracellular)
   Genes: MetaCyc_GHFQ_3078_MONOMER or MetaCyc_GHFQ_4339_MONOMER

347. MNXR5286_i, EC 2.1.1.107
   H(+) + 2 S-adenosyl-L-homocysteine + precorrin-2(7-) <=> 2 S-adenosyl-L-methionine + uroporphyrinogen III(8-)  (intracellular)
   Genes: MetaCyc_GHFQ_3078_MONOMER or MetaCyc_GHFQ_4339_MONOMER

348. MNXR19361_i, EC 2.1.1.77
   H(+) + S-adenosyl-L-homocysteine + a protein L-β-isoaspartate α-methyl ester <=> S-adenosyl-L-methionine + a [protein]-L-β-isoaspartate  (intracellular)
   Genes: MetaCyc_GHFQ_3693_MONOMER

349. MNXR62492_i, EC 2.1.1.200
   H(+) + a 2-O-methylcytidine32 in tRNA + S-adenosyl-L-homocysteine <=> S-adenosyl-L-methionine + a cytidine 32 in tRNA  (intracellular)
   Genes: MetaCyc_GHFQ_3404_MONOMER

350. MNXR62493_i, EC 2.1.1.200
   H(+) + a 2-O-methyluridine32 in tRNA + S-adenosyl-L-homocysteine <=> a uridine32 in tRNA + S-adenosyl-L-methionine  (intracellular)
   Genes: MetaCyc_GHFQ_3404_MONOMER

351. MNXR21575_i, EC 2.1.1.192
   2 S-adenosyl-L-methionine + adenine2503 in 23S rRNA <=> 2-methyladenine2503 in 23S rRNA + S-adenosyl-L-homocysteine + 5'-deoxyadenosine + L-methionine zwitterion  (intracellular)
   Genes: MetaCyc_GHFQ_3388_MONOMER

352. S-Adenosyl-L-methionine:unsaturated-phospholipid methyltransferase (cyclizing), EC 2.1.1.79
   H(+) + S-adenosyl-L-homocysteine + a phospholipid cyclopropane fatty acid <=> a phospholipid olefinic fatty acid + S-adenosyl-L-methionine  (intracellular)
   Genes: MetaCyc_GHFQ_1555_MONOMER or MetaCyc_GHFQ_2740_MONOMER

353. S-adenosyl-L-methionine:fluoride adenosyltransferase, EC 2.5.1.63
   5'-deoxy-5'-fluoroadenosine + L-methionine zwitterion <=> S-adenosyl-L-methionine + fluoride  (intracellular)

354. MNXR57388_i, EC 2.1.1.173
   H(+) + N2-methylguanine2445 in 23S rRNA + S-adenosyl-L-homocysteine <=> guanine2445 in 23S rRNA + S-adenosyl-L-methionine  (intracellular)
   Genes: MetaCyc_GHFQ_2787_MONOMER

355. R02961, EC 2.1.1.72
   H(+) + DNA-6-Methyl-Amino-Purines + S-adenosyl-L-homocysteine <=> DNA-Adenines + S-adenosyl-L-methionine  (intracellular)
   Genes: MetaCyc_GHFQ_3190_MONOMER or MetaCyc_GHFQ_4254_MONOMER

356. MNXR49698_i, EC 2.1.1.-
   S-adenosyl-L-homocysteine + a methylated methyl acceptor <=> S-adenosyl-L-methionine + a demethylated methyl acceptor  (intracellular)

357. MNXR57399_i, EC 2.1.1.189
   H(+) + 5-methyluracil747 in 23S rRNA + S-adenosyl-L-homocysteine <=> uracil747 in 23S rRNA + S-adenosyl-L-methionine  (intracellular)
   Genes: MetaCyc_GHFQ_2063_MONOMER

358. MNXR35271_i, EC 2.1.1.64
   H(+) + S-adenosyl-L-homocysteine + ubiquinol-9 <=> S-adenosyl-L-methionine + 3-demethylubiquinol-9  (intracellular)
   Genes: MetaCyc_GHFQ_1265_MONOMER

359. MNXR23718_i, EC 2.1.1.64
   H(+) + ubiquinol-7 + S-adenosyl-L-homocysteine <=> S-adenosyl-L-methionine + 3-demethylubiquinol-7  (intracellular)
   Genes: MetaCyc_GHFQ_1265_MONOMER

360. MNXR1632_i, EC 2.1.1.64
   H(+) + S-adenosyl-L-homocysteine + ubiquinol-8 <=> S-adenosyl-L-methionine + 3-demethylubiquinol-8  (intracellular)

361. MNXR13760_i, EC 2.1.1.64
   H(+) + S-adenosyl-L-homocysteine + ubiquinol-6 <=> S-adenosyl-L-methionine + 3-demethylubiquinol-6  (intracellular)
   Genes: MetaCyc_GHFQ_1265_MONOMER

362. MNXR23725_i, EC 2.1.1.64
   H(+) + S-adenosyl-L-homocysteine + ubiquinol-10 <=> S-adenosyl-L-methionine + 3-demethylubiquinol-10  (intracellular)

363. MNXR23702_i, EC 2.1.1.163
   H(+) + menaquinol-9 + S-adenosyl-L-homocysteine <=> S-adenosyl-L-methionine + demethylmenaquinol-9  (intracellular)
   Genes: MetaCyc_GHFQ_1676_MONOMER

364. MNXR23690_i, EC 2.1.1.163
   H(+) + menaquinone-7 + S-adenosyl-L-homocysteine <=> demethylmenaquinone-7 + S-adenosyl-L-methionine  (intracellular)
   Genes: MetaCyc_GHFQ_1676_MONOMER

365. MNXR24845_i, EC 2.1.1.33
   S-adenosyl-L-homocysteine + N7-methylguanine46 in tRNA <=> guanine46 in tRNA + S-adenosyl-L-methionine  (intracellular)
   Genes: MetaCyc_GHFQ_1054_MONOMER

366. MNXR61474_i, EC 1.8.4.12
   thioredoxin + a protein-L-methionine-(R)-S-oxide <=> thioredoxin disulfide + H2O + L-methionine zwitterion  (intracellular)
   Genes: MetaCyc_GHFQ_2238_MONOMER

367. MNXR63596_i, EC 1.8.4.11
   thioredoxin + a protein-L-methionine-(S)-S-oxide <=> thioredoxin disulfide + H2O + L-methionine zwitterion  (intracellular)
   Genes: MetaCyc_GHFQ_3753_MONOMER

368. MNXR61744_i, EC 3.4.11.18
   H2O + a protein with N-terminal methionine <=> L-methionine zwitterion + a peptide  (intracellular)
   Genes: MetaCyc_GHFQ_1101_MONOMER

369. MNXR61742_i, EC 3.4.11.15, 3.4.11.20, 3.4.11.21, 3.4.11.3, 3.4.11.6, 3.4.18.1, 3.4.21.-, 3.4.21.1, 3.4.21.10, 3.4.21.100, 3.4.21.102, 3.4.21.103, 3.4.21.106, 3.4.21.107, 3.4.21.108, 3.4.21.109, 3.4.21.112, 3.4.21.117, 3.4.21.118, 3.4.21.12, 3.4.21.19, 3.4.21.2, 3.4.21.20, 3.4.21.25, 3.4.21.26, 3.4.21.3, 3.4.21.34, 3.4.21.35, 3.4.21.36, 3.4.21.37, 3.4.21.39, 3.4.21.4, 3.4.21.48, 3.4.21.49, 3.4.21.50, 3.4.21.53, 3.4.21.57, 3.4.21.59, 3.4.21.61, 3.4.21.62, 3.4.21.63, 3.4.21.64, 3.4.21.65, 3.4.21.66, 3.4.21.67, 3.4.21.70, 3.4.21.71, 3.4.21.76, 3.4.21.78, 3.4.21.79, 3.4.21.80, 3.4.21.81, 3.4.21.82, 3.4.21.90, 3.4.21.91, 3.4.21.92, 3.4.21.93, 3.4.21.94, 3.4.21.96, 3.4.21.97, 3.4.21.99, 3.4.22.1, 3.4.22.10, 3.4.22.15, 3.4.22.16, 3.4.22.2, 3.4.22.25, 3.4.22.27, 3.4.22.3, 3.4.22.30, 3.4.22.31, 3.4.22.32, 3.4.22.33, 3.4.22.34, 3.4.22.35, 3.4.22.37, 3.4.22.38, 3.4.22.39, 3.4.22.41, 3.4.22.42, 3.4.22.43, 3.4.22.44, 3.4.22.46, 3.4.22.47, 3.4.22.48, 3.4.22.50, 3.4.22.51, 3.4.22.52, 3.4.22.6, 3.4.22.67, 3.4.22.7, 3.4.22.8, 3.4.23.1, 3.4.23.12, 3.4.23.16, 3.4.23.18, 3.4.23.19, 3.4.23.2, 3.4.23.20, 3.4.23.21, 3.4.23.22, 3.4.23.23, 3.4.23.24, 3.4.23.25, 3.4.23.26, 3.4.23.28, 3.4.23.29, 3.4.23.3, 3.4.23.30, 3.4.23.31, 3.4.23.32, 3.4.23.34, 3.4.23.40, 3.4.23.41, 3.4.23.42, 3.4.23.44, 3.4.23.47, 3.4.23.49, 3.4.23.5, 3.4.24.1, 3.4.24.11, 3.4.24.12, 3.4.24.15, 3.4.24.17, 3.4.24.18, 3.4.24.20, 3.4.24.21, 3.4.24.22, 3.4.24.23, 3.4.24.24, 3.4.24.25, 3.4.24.26, 3.4.24.27, 3.4.24.28, 3.4.24.29, 3.4.24.30, 3.4.24.31, 3.4.24.33, 3.4.24.34, 3.4.24.35, 3.4.24.36, 3.4.24.37, 3.4.24.38, 3.4.24.39, 3.4.24.40, 3.4.24.41, 3.4.24.42, 3.4.24.43, 3.4.24.44, 3.4.24.45, 3.4.24.46, 3.4.24.47, 3.4.24.48, 3.4.24.49, 3.4.24.50, 3.4.24.51, 3.4.24.52, 3.4.24.53, 3.4.24.54, 3.4.24.6, 3.4.24.60, 3.4.24.61, 3.4.24.62, 3.4.24.63, 3.4.24.65, 3.4.24.66, 3.4.24.67, 3.4.24.69, 3.4.24.72, 3.4.24.73, 3.4.24.74, 3.4.24.78, 3.4.24.81, 3.4.24.83, 3.4.24.85, 3.4.25.1, 5.3.4.1
   protein polypeptide chain <=> a peptide  (intracellular)
   Genes: MetaCyc_GHFQ_773_MONOMER or MetaCyc_GHFQ_1060_MONOMER or MetaCyc_GHFQ_20_MONOMER or MetaCyc_GHFQ_703_MONOMER or MetaCyc_GHFQ_1212_MONOMER or MetaCyc_GHFQ_2881_MONOMER or MetaCyc_GHFQ_333_MONOMER or MetaCyc_GHFQ_662_MONOMER or MetaCyc_GHFQ_1261_MONOMER or MetaCyc_GHFQ_2242_MONOMER or MetaCyc_GHFQ_2345_MONOMER or MetaCyc_GHFQ_2346_MONOMER or MetaCyc_GHFQ_2347_MONOMER or MetaCyc_GHFQ_2352_MONOMER or MetaCyc_GHFQ_3340_MONOMER or MetaCyc_GHFQ_4240_MONOMER or MetaCyc_GHFQ_2492_MONOMER or MetaCyc_GHFQ_283_MONOMER or MetaCyc_GHFQ_1210_MONOMER or MetaCyc_GHFQ_1110_MONOMER or MetaCyc_GHFQ_2598_MONOMER

370. MNXR61739_i, EC 3.4.11.1, 3.4.11.14, 3.4.11.16, 3.4.11.9, 3.4.16.5, 3.4.17.1, 3.4.17.18, 3.4.17.19
   H2O + a peptide <=> an L-amino acid + a peptide  (intracellular)
   Genes: MetaCyc_GHFQ_2503_MONOMER or MetaCyc_GHFQ_506_MONOMER or MetaCyc_GHFQ_421_MONOMER

371. MNXR61750_i, EC 3.4.13.19
   dipeptide <=> 2 an L-amino acid  (intracellular)
   Genes: MetaCyc_GHFQ_4480_MONOMER

372. MNXR61746_i, EC 3.4.11.4
   H2O + tripeptide <=> an L-amino acid + dipeptide  (intracellular)
   Genes: MetaCyc_GHFQ_1886_MONOMER

373. MNXR36926_i, EC 3.4.13.9
   L-proline + an L-amino acid <=> a dipeptide with proline at carboxy terminal + H2O  (intracellular)
   Genes: MetaCyc_GHFQ_1680_MONOMER or MetaCyc_GHFQ_4402_MONOMER

374. MNXR36924_i, EC 3.4.13.21
   an L-amino acid + L-aspartate(1-) <=> a dipetide with aspartate at N-terminal + H2O  (intracellular)
   Genes: MetaCyc_GHFQ_3576_MONOMER

375. MNXR61958_i, EC 2.3.2.2
   5-L-glutamyl amino acid + a peptide <=> a (5-L-glutamyl)-L-peptide + an L-amino acid  (intracellular)
   Genes: MetaCyc_GHFQ_3066_MONOMER or MetaCyc_GHFQ_3647_MONOMER

376. MNXR61741_i, EC 3.4.11.-, 3.4.11.13, 3.4.11.22, 3.4.11.23
   H2O + protein polypeptide chain <=> an L-amino acid + a peptide  (intracellular)
   Genes: MetaCyc_GHFQ_3395_MONOMER

377. MNXR61809_i, EC 3.4.24.57
   H2O + a O-sialoglycoprotein <=> a peptide  (intracellular)
   Genes: MetaCyc_GHFQ_629_MONOMER

378. MNXR61745_i, EC 3.4.11.19
   H2O + a protein with N-terminal D-amino acid <=> a peptide + a D-amino acid  (intracellular)
   Genes: MetaCyc_GHFQ_4470_MONOMER

379. MNXR61783_i, EC 3.4.21.83, 3.4.24.16, 3.4.24.70
   oligopeptide <=> a peptide  (intracellular)
   Genes: MetaCyc_GHFQ_333_MONOMER or MetaCyc_GHFQ_662_MONOMER or MetaCyc_GHFQ_1261_MONOMER or MetaCyc_GHFQ_2242_MONOMER or MetaCyc_GHFQ_2346_MONOMER or MetaCyc_GHFQ_2347_MONOMER or MetaCyc_GHFQ_2352_MONOMER or MetaCyc_GHFQ_2207_MONOMER or MetaCyc_GHFQ_4616_MONOMER

380. MNXR61747_i, EC 3.4.11.5
   L-proline + a peptide <=> a L-prolyl peptide + H2O  (intracellular)
   Genes: MetaCyc_GHFQ_1483_MONOMER

381. MNXR61786_i, EC 3.4.21.89
   H2O + a peptide with a leader sequence <=> a leader sequence + a peptide  (intracellular)
   Genes: MetaCyc_GHFQ_3445_MONOMER

382. MNXR61806_i, EC 3.4.24.32, 3.5.1.28
   H2O + peptidoglycan <=> N-acetylmuramate + a peptide  (intracellular)
   Genes: MetaCyc_GHFQ_1076_MONOMER or MetaCyc_GHFQ_2072_MONOMER or MetaCyc_GHFQ_4061_MONOMER

383. MNXR61807_i, EC 3.4.24.-, 3.4.24.55, 3.4.24.76, 3.4.24.77
   H2O + protein polypeptide chain <=> a peptide  (intracellular)
   Genes: MetaCyc_GHFQ_333_MONOMER or MetaCyc_GHFQ_662_MONOMER or MetaCyc_GHFQ_1261_MONOMER or MetaCyc_GHFQ_2242_MONOMER or MetaCyc_GHFQ_2346_MONOMER or MetaCyc_GHFQ_2347_MONOMER or MetaCyc_GHFQ_2352_MONOMER or MetaCyc_GHFQ_1074_MONOMER

384. MNXR61801_i, EC 3.4.23.43
   a cleaved type IV prepillin + a peptide <=> a type IV prepillin  (intracellular)
   Genes: MetaCyc_GHFQ_1070_MONOMER or MetaCyc_GHFQ_1071_MONOMER or MetaCyc_GHFQ_1073_MONOMER or MetaCyc_GHFQ_3229_MONOMER

385. 2'-Deoxyribonucleoside triphosphate:oxydized-thioredoxin 2'-oxidoreductase, EC 1.17.4.2
   thioredoxin + ribonucleoside triphosphate <=> thioredoxin disulfide + H2O + 2'-deoxyribonucleoside triphosphate  (intracellular)
   Genes: MetaCyc_GHFQ_393_MONOMER

386. Deoxynucleoside triphosphate:DNA deoxynucleotidyltransferase, EC 2.7.7.31, 2.7.7.49, 2.7.7.7
   2'-deoxyribonucleoside triphosphate + DNA <=> diphosphate(3-) + DNA  (intracellular)
   Genes: MetaCyc_GHFQ_567_MONOMER or MetaCyc_GHFQ_568_MONOMER or MetaCyc_GHFQ_21_MONOMER or MetaCyc_GHFQ_420_MONOMER or MetaCyc_GHFQ_677_MONOMER or MetaCyc_GHFQ_1118_MONOMER or MetaCyc_GHFQ_1242_MONOMER or MetaCyc_GHFQ_1332_MONOMER or MetaCyc_GHFQ_2166_MONOMER or MetaCyc_GHFQ_2211_MONOMER or MetaCyc_GHFQ_2842_MONOMER or MetaCyc_GHFQ_3512_MONOMER or MetaCyc_GHFQ_3627_MONOMER or MetaCyc_GHFQ_3978_MONOMER or MetaCyc_GHFQ_4621_MONOMER

387. MNXR36846_i, EC 3.1.11.2
   DNA <=> DNA + a nucleoside monophosphate  (intracellular)
   Genes: MetaCyc_GHFQ_2246_MONOMER

388. 5'-ribonucleotide phosphohydrolase, EC 3.1.3.31, 3.1.3.5
   H2O + a nucleoside monophosphate <=> ribonucleoside + phosphate  (intracellular)
   Genes: MetaCyc_GHFQ_1249_MONOMER or MetaCyc_GHFQ_1407_MONOMER or MetaCyc_GHFQ_3140_MONOMER

389. MNXR61634_i, EC 3.1.11.1
   H2O + DNA <=> DNA + a nucleoside monophosphate  (intracellular)
   Genes: MetaCyc_GHFQ_2133_MONOMER

390. MNXR61639_i, EC 3.1.13.3
   H2O + oligonucleotide <=> a nucleoside monophosphate  (intracellular)
   Genes: MetaCyc_GHFQ_4128_MONOMER

391. MNXR36946_i, EC 3.6.1.19
   H2O + ribonucleoside triphosphate <=> H(+) + diphosphate(3-) + a nucleoside monophosphate  (intracellular)
   Genes: MetaCyc_GHFQ_3719_MONOMER

392. MNXR38001_i, EC 3.1.13.5
   a tRNA precursor with a 5' extension and a short 3' extension <=> a tRNA precursor with a 5' extension + a nucleoside monophosphate  (intracellular)
   Genes: MetaCyc_GHFQ_2733_MONOMER

393. MNXR37999_i, EC 2.7.7.56
   ribonucleoside diphosphate + a tRNA precursor with a 5' extension <=> a tRNA precursor with a 5' extension and a short 3' extension + phosphate  (intracellular)
   Genes: MetaCyc_GHFQ_4461_MONOMER

394. MNXR24313_i, EC 3.1.26.12
   a polycistronic tRNA precursor <=> a tRNA precursor with a 5' extension and a short 3' extension + a polycistronic tRNA precursor  (intracellular)
   Genes: MetaCyc_GHFQ_2158_MONOMER or MetaCyc_GHFQ_2733_MONOMER or MetaCyc_GHFQ_2857_MONOMER

395. MNXR37998_i, EC 3.1.13.1
   a tRNA precursor with a 5' extension and a long 3' trailer <=> a tRNA precursor with a 5' extension and a short 3' extension + a nucleoside monophosphate  (intracellular)
   Genes: MetaCyc_GHFQ_2158_MONOMER or MetaCyc_GHFQ_2733_MONOMER or MetaCyc_GHFQ_2709_MONOMER

396. MNXR19665_i, EC 3.1.26.5
   a tRNA precursor with a 5' extension and a short 3' extension <=> a single-stranded RNA + a tRNA precursor with a short 3' extension  (intracellular)
   Genes: MetaCyc_GHFQ_2158_MONOMER or MetaCyc_GHFQ_2733_MONOMER or MetaCyc_GHFQ_4624_MONOMER

397. MNXR24321_i, EC 3.1.26.12
   RNase E mRNA processing substrate <=> RNase E processing product mRNA + a single-stranded RNA  (intracellular)
   Genes: MetaCyc_GHFQ_2158_MONOMER or MetaCyc_GHFQ_2733_MONOMER or MetaCyc_GHFQ_2857_MONOMER

398. MNXR19661_i, EC 3.1.26.12
   RNase E degradation substrate mRNA <=> a single-stranded RNA  (intracellular)
   Genes: MetaCyc_GHFQ_2158_MONOMER or MetaCyc_GHFQ_2733_MONOMER or MetaCyc_GHFQ_2857_MONOMER

399. MNXR24322_i, EC 3.1.26.12
   5S rRNA + 2 a single-stranded RNA <=> 9S rRNA  (intracellular)
   Genes: MetaCyc_GHFQ_2158_MONOMER or MetaCyc_GHFQ_2733_MONOMER or MetaCyc_GHFQ_2857_MONOMER

400. MNXR24323_i, EC 3.1.26.12
   RNase G degradation substrate mRNA <=> 2 a single-stranded RNA  (intracellular)
   Genes: MetaCyc_GHFQ_2158_MONOMER or MetaCyc_GHFQ_2733_MONOMER or MetaCyc_GHFQ_2857_MONOMER

401. MNXR19663_i, EC 3.1.26.3
   RNase III mRNA processing substrate <=> RNase III processing product mRNA + 2 a single-stranded RNA  (intracellular)
   Genes: MetaCyc_GHFQ_2158_MONOMER or MetaCyc_GHFQ_2733_MONOMER or MetaCyc_GHFQ_2442_MONOMER or MetaCyc_GHFQ_3444_MONOMER

402. MNXR24308_i, EC 3.1.26.5
   a tRNA precursor with a 5' extension <=> a single-stranded RNA + an uncharged tRNA  (intracellular)
   Genes: MetaCyc_GHFQ_2158_MONOMER or MetaCyc_GHFQ_2733_MONOMER or MetaCyc_GHFQ_4624_MONOMER

403. MNXR38000_i, EC 2.7.7.56
   ribonucleoside diphosphate + an uncharged tRNA <=> a tRNA precursor with a short 3' extension + phosphate  (intracellular)
   Genes: MetaCyc_GHFQ_4461_MONOMER

404. MNXR38002_i, EC 3.1.13.5
   a tRNA precursor with a short 3' extension <=> an uncharged tRNA + a nucleoside monophosphate  (intracellular)
   Genes: MetaCyc_GHFQ_2733_MONOMER

405. MNXR36848_i, EC 3.1.13.1
   a nucleoside monophosphate <=> RNase II degradation substrate mRNA  (intracellular)
   Genes: MetaCyc_GHFQ_2158_MONOMER or MetaCyc_GHFQ_2733_MONOMER or MetaCyc_GHFQ_2709_MONOMER

406. MNXR38004_i, EC 3.1.13.1
   a nucleoside monophosphate <=> mutated tRNA  (intracellular)
   Genes: MetaCyc_GHFQ_2709_MONOMER

407. MNXR37944_i, EC 3.1.13.1
   a tRNA precursor with a 5' extension and a long 3' trailer <=> a tRNA precursor with a 5' extension + a nucleoside monophosphate  (intracellular)
   Genes: MetaCyc_GHFQ_2709_MONOMER

408. MNXR61655_i, EC 3.1.26.4
   H2O + a RNA-DNA hybrid <=> DNA + a nucleoside monophosphate  (intracellular)
   Genes: MetaCyc_GHFQ_1117_MONOMER or MetaCyc_GHFQ_3513_MONOMER

409. MNXR61637_i, EC 3.1.11.6
   H2O + single-stranded DNA <=> a single-stranded oligodeoxyribonucleotide + a nucleoside monophosphate  (intracellular)
   Genes: MetaCyc_GHFQ_1190_MONOMER or MetaCyc_GHFQ_3377_MONOMER

410. MNXR36914_i, EC 3.2.2.23
   DNA + 2,6-diamino-5-formamido-4-hydroxypyrimidine <=> a DNA containing ring-opened 7-methylguanine + H2O  (intracellular)
   Genes: MetaCyc_GHFQ_4453_MONOMER

411. MNXR61647_i, EC 3.1.21.7
   H2O + DNA <=> a 5'-phospho terminated DNA + a 3'-hydroxy terminated DNA  (intracellular)
   Genes: MetaCyc_GHFQ_3043_MONOMER or MetaCyc_GHFQ_4413_MONOMER or MetaCyc_GHFQ_250_MONOMER

412. MNXR36856_i, EC 3.1.21.3
   ATP + DNA <=> ADP + a double stranded DNA with 5'-terminal phosphate + phosphate  (intracellular)
   Genes: MetaCyc_GHFQ_118_MONOMER

413. MNXR61938_i, EC 6.5.1.2
   DNA + NAD(+) + (deoxynucleotides)(m) <=> AMP + beta-nicotinamide D-ribonucleotide + (deoxynucleotides)(m)  (intracellular)
   Genes: MetaCyc_GHFQ_40_MONOMER or MetaCyc_GHFQ_3738_MONOMER

414. MNXR61738_i, EC 3.2.2.21
   DNA + an alkylated nucleobase <=> an alkylated DNA + H2O  (intracellular)
   Genes: MetaCyc_GHFQ_978_MONOMER

415. MNXR24306_i, EC 3.1.26.12
   a polycistronic tRNA precursor <=> a polycistronic tRNA precursor + a tRNA precursor with a 5' extension and a long 3' trailer  (intracellular)
   Genes: MetaCyc_GHFQ_2158_MONOMER or MetaCyc_GHFQ_2733_MONOMER or MetaCyc_GHFQ_2857_MONOMER

416. MNXR20784_i, EC 6.3.4.5
   H(+) + canavaninosuccinate + diphosphate(3-) + AMP <=> O-ureidohomoserine + ATP + L-aspartate(1-)  (intracellular)
   Genes: MetaCyc_GHFQ_4536_MONOMER

417. MNXR63196_i, EC 6.3.4.19
   2 H(+) + diphosphate(3-) + AMP + a [tRNAIle2]-2-lysidine34 <=> a [tRNAIle2]-cytidine34 + ATP + L-lysinium(1+)  (intracellular)
   Genes: MetaCyc_GHFQ_1121_MONOMER

418. MNXR55347_i, EC 6.2.1.3
   diphosphate(3-) + AMP + α-linolenoyl-CoA <=> CoA + ATP + alpha-linolenate  (intracellular)
   Genes: MetaCyc_GHFQ_3672_MONOMER or MetaCyc_GHFQ_45_MONOMER or MetaCyc_GHFQ_3953_MONOMER or MetaCyc_GHFQ_4506_MONOMER

419. MNXR62726_i, EC 6.2.1.3
   diphosphate(3-) + AMP + eicosapentaenoyl-CoA <=> CoA + all-cis-5,8,11,14,17-icosapentaenoate + ATP  (intracellular)
   Genes: MetaCyc_GHFQ_3672_MONOMER or MetaCyc_GHFQ_45_MONOMER or MetaCyc_GHFQ_3953_MONOMER or MetaCyc_GHFQ_4506_MONOMER

420. MNXR1994_i, EC 6.2.1.3
   caprate + CoA + ATP <=> diphosphate(3-) + AMP + decanoyl-CoA  (intracellular)
   Genes: MetaCyc_GHFQ_3672_MONOMER

421. RXN66-483
   a 2-methyl branched 2,3,4-saturated fatty acid: + CoA + ATP <=> a 2-methyl branched 2,3,4-saturated fatty acyl-CoA: + diphosphate(3-) + AMP  (intracellular)
   Genes: MetaCyc_GHFQ_3672_MONOMER

422. MNXR2015_i, EC 6.2.1.3
   diphosphate(3-) + AMP + linoleoyl-CoA(4-) <=> CoA + linoleate + ATP  (intracellular)
   Genes: MetaCyc_GHFQ_3672_MONOMER or MetaCyc_GHFQ_45_MONOMER or MetaCyc_GHFQ_3953_MONOMER or MetaCyc_GHFQ_4506_MONOMER

423. MNXR64141_i, EC 6.2.1.-
   diphosphate(3-) + AMP + a 3-methyl-branched 2,3,4-saturated fatty acyl-CoA <=> CoA + ATP + a 3-methyl-branched 2,3,4-saturated fatty acid  (intracellular)
   Genes: MetaCyc_GHFQ_3672_MONOMER